Pathway: Metabolic pathways - Fusarium vanettenii (part 8 of 12)
KEGG pathway nhe01100
Organism: Fusarium vanettenii (Eukaryotes > Fungi > Ascomycetes > Sordariomycetes)
Derived from the reference map by orthology, which does not show that the pathway is active here.

[Further reactions]
  2-Oxoglutarate <=> Succinyl-CoA. 2-Oxoglutarate + CoA + NAD+ <=> Succinyl-CoA + CO2 + NADH + H+ (R08549, EC 1.2.1.105). Catalysed by 2-oxoglutarate dehydrogenase E1 component: NECHADRAFT_71273, NECHADRAFT_79926; dihydrolipoyl dehydrogenase: NECHADRAFT_92405; 2-oxoglutarate dehydrogenase E2 component (dihydrolipoamide succinyltransferase): NECHADRAFT_68939.
  trans,trans-Farnesyl diphosphate <=> Squalene. 2 trans,trans-Farnesyl diphosphate + NADPH + H+ <=> Squalene + 2 Diphosphate + NADP+ (R06223, EC 2.5.1.21). Catalysed by farnesyl-diphosphate farnesyltransferase: NECHADRAFT_75492.
  Lanosterol <=> 4,4-Dimethyl-5alpha-cholesta-8,14,24-trien-3beta-ol. Lanosterol + 6 Reduced ferredoxin + 6 H+ + 3 Oxygen <=> 4,4-Dimethyl-5alpha-cholesta-8,14,24-trien-3beta-ol + Formate + 6 Oxidized ferredoxin + 4 H2O (R12323, EC 1.14.15.36). Catalysed by sterol 14alpha-demethylase: NECHADRAFT_41888, NECHADRAFT_43488, NECHADRAFT_57370.
  Zymosterol <=> 5alpha-Cholesta-7,24-dien-3beta-ol (R04804, EC 5.3.3.5). Catalysed by cholestenol Delta-isomerase: NECHADRAFT_68940.
  Desmosterol <=> Cholesterol. Cholesterol + NADP+ <=> Desmosterol + H+ + NADPH (R01457, EC 1.3.1.72). Catalysed by Delta24-sterol reductase: NECHADRAFT_58588, NECHADRAFT_63808, NECHADRAFT_93941.
  7-Dehydrodesmosterol <=> 7-Dehydrocholesterol. 7-Dehydrodesmosterol + NADPH + H+ <=> 7-Dehydrocholesterol + NADP+ (R07507, EC 1.3.1.72). Catalysed by Delta24-sterol reductase: NECHADRAFT_58588, NECHADRAFT_63808, NECHADRAFT_93941.
  Succinate semialdehyde <=> 2,4-Dihydroxyhept-2-enedioate. Succinate semialdehyde + Pyruvate <=> 2,4-Dihydroxyhept-2-enedioate (R01647, EC 4.1.2.52). Catalysed by 4-hydroxy-2-oxoheptanedioate aldolase: NECHADRAFT_103075, NECHADRAFT_47695, NECHADRAFT_48742, NECHADRAFT_80963, NECHADRAFT_85587, NECHADRAFT_95211.
  Lathosterol <=> 5alpha-Cholesta-7,24-dien-3beta-ol. Lathosterol + NADP+ <=> 5alpha-Cholesta-7,24-dien-3beta-ol + NADPH + H+ (R05703, EC 1.3.1.72). Catalysed by Delta24-sterol reductase: NECHADRAFT_58588, NECHADRAFT_63808, NECHADRAFT_93941.
  2-Methylpropanoyl-CoA <=> 2-Methylprop-2-enoyl-CoA. 2-Methylpropanoyl-CoA + Acceptor <=> 2-Methylprop-2-enoyl-CoA + Reduced acceptor (R02661, EC 1.3.8.5, 1.3.8.7). Catalysed by acyl-CoA dehydrogenase: NECHADRAFT_105356, NECHADRAFT_39949, NECHADRAFT_84391; short-chain 2-methylacyl-CoA dehydrogenase: NECHADRAFT_103350.
  2-Methylprop-2-enoyl-CoA <=> (S)-3-Hydroxyisobutyryl-CoA. 2-Methylprop-2-enoyl-CoA + H2O <=> (S)-3-Hydroxyisobutyryl-CoA (R04224, EC 4.2.1.17). Catalysed by enoyl-CoA hydratase: NECHADRAFT_104181, NECHADRAFT_83007, NECHADRAFT_97768.
  (S)-3-Hydroxyisobutyryl-CoA <=> (S)-3-Hydroxyisobutyrate. (S)-3-Hydroxyisobutyryl-CoA + H2O <=> CoA + (S)-3-Hydroxyisobutyrate (R05064, EC 3.1.2.4). Catalysed by 3-hydroxyisobutyryl-CoA hydrolase: NECHADRAFT_49136.
  (S)-3-Hydroxyisobutyrate <=> (S)-Methylmalonate semialdehyde. (S)-3-Hydroxyisobutyrate + NAD+ <=> (S)-Methylmalonate semialdehyde + NADH + H+ (R05066, EC 1.1.1.31). Catalysed by 3-hydroxyisobutyrate dehydrogenase: NECHADRAFT_45028, NECHADRAFT_53431; 3-hydroxyisobutyrate/3-hydroxypropionate dehydrogenase: NECHADRAFT_33071, NECHADRAFT_86141, NECHADRAFT_86146, NECHADRAFT_93927, NECHADRAFT_93929, NECHADRAFT_97103, NECHADRAFT_97778.
  (S)-Methylmalonate semialdehyde <=> Propanoyl-CoA. (S)-Methylmalonate semialdehyde + CoA + NAD+ <=> Propanoyl-CoA + CO2 + NADH + H+ (R00935, EC 1.2.1.27). Catalysed by malonate-semialdehyde dehydrogenase (acetylating) / methylmalonate-semialdehyde dehydrogenase: NECHADRAFT_41026, NECHADRAFT_51256, NECHADRAFT_57437.
  (S)-Methylmalonate semialdehyde <=> Methylmalonate. (S)-Methylmalonate semialdehyde + NAD+ + H2O <=> Methylmalonate + NADH + H+ (R03869, EC 1.2.1.3). Catalysed by aldehyde dehydrogenase (NAD+): NECHADRAFT_41063, NECHADRAFT_42156, NECHADRAFT_44403, NECHADRAFT_47412, NECHADRAFT_54204, NECHADRAFT_55510, NECHADRAFT_55539, NECHADRAFT_65782, NECHADRAFT_70076, NECHADRAFT_72458, NECHADRAFT_80606, NECHADRAFT_82976, NECHADRAFT_84385, NECHADRAFT_93164, NECHADRAFT_94167, NECHADRAFT_94699, NECHADRAFT_98069, NECHADRAFT_99005.
  (S)-Methylmalonate semialdehyde <=> L-3-Aminoisobutanoate. L-3-Aminoisobutanoate + 2-Oxoglutarate <=> (S)-Methylmalonate semialdehyde + L-Glutamate (R04188, EC 2.6.1.22). Catalysed by 4-aminobutyrate aminotransferase / (S)-3-amino-2-methylpropionate transaminase: NECHADRAFT_45277, NECHADRAFT_62794, NECHADRAFT_68543.
  2-Methylpropanoyl-CoA <=> [Dihydrolipoyllysine-residue (2-methylpropanoyl)transferase] S-(2-methylpropanoyl)dihydrolipoyllysine. 2-Methylpropanoyl-CoA + Enzyme N6-(dihydrolipoyl)lysine <=> CoA + [Dihydrolipoyllysine-residue (2-methylpropanoyl)transferase] S-(2-methylpropanoyl)dihydrolipoyllysine (R02662, EC 2.3.1.168). Catalysed by 2-oxoisovalerate dehydrogenase E2 component (dihydrolipoyl transacylase): NECHADRAFT_31439, NECHADRAFT_95205.
  (9Z,12Z,15Z)-Octadecatrienoic acid <=> Phosphatidylcholine. Phosphatidylcholine + H2O <=> 1-Acyl-sn-glycero-3-phosphocholine + (9Z,12Z,15Z)-Octadecatrienoic acid (R07859, EC 3.1.1.4). Catalysed by TAG lipase / steryl ester hydrolase / phospholipase A2 / LPA acyltransferase: NECHADRAFT_48024; cytosolic phospholipase A2: NECHADRAFT_53807, NECHADRAFT_72303.
  Phosphatidylcholine <=> Phosphatidate. Phosphatidylcholine + H2O <=> Phosphatidate + Choline (R01310, EC 3.1.4.4). Catalysed by phospholipase D1/2: NECHADRAFT_105470, NECHADRAFT_66296, NECHADRAFT_80347.
  Phenylpyruvate <=> 2-Hydroxyphenylacetate. Phenylpyruvate + Oxygen <=> 2-Hydroxyphenylacetate + CO2 (R01372, EC 1.13.11.27). Catalysed by 4-hydroxyphenylpyruvate dioxygenase: NECHADRAFT_59948, NECHADRAFT_88603.
  2-Phenylacetamide <=> Phenylacetic acid. 2-Phenylacetamide + H2O <=> Phenylacetic acid + Ammonia (R02540, EC 3.5.1.4). Catalysed by amidase: NECHADRAFT_104624, NECHADRAFT_105749, NECHADRAFT_30636, NECHADRAFT_34866, NECHADRAFT_34959, NECHADRAFT_42349, NECHADRAFT_49457, NECHADRAFT_50163, NECHADRAFT_52302, NECHADRAFT_54394, NECHADRAFT_56190, NECHADRAFT_59558, NECHADRAFT_70611, NECHADRAFT_70727, NECHADRAFT_70883, NECHADRAFT_72692, NECHADRAFT_75861, NECHADRAFT_76112, NECHADRAFT_77127, NECHADRAFT_89271, NECHADRAFT_90489, NECHADRAFT_94848.
  2,5-Dihydroxybenzoate <=> Maleylpyruvate. 2,5-Dihydroxybenzoate + Oxygen <=> Maleylpyruvate (R02656, EC 1.13.11.4). Catalysed by gentisate 1,2-dioxygenase: NECHADRAFT_55576, NECHADRAFT_94865, NECHADRAFT_97440.
  3-Fumarylpyruvate <=> Fumarate + Pyruvate. 3-Fumarylpyruvate + H2O <=> Fumarate + Pyruvate (R01085, EC 3.7.1.5). Catalysed by acylpyruvate hydrolase: NECHADRAFT_92655.
  Phenylacetic acid <=> 2-Hydroxyphenylacetate. Phenylacetic acid + [Reduced NADPH---hemoprotein reductase] + Oxygen <=> 2-Hydroxyphenylacetate + [Oxidized NADPH---hemoprotein reductase] + H2O (R05487, EC 1.14.14.54). Catalysed by phenylacetate 2-hydroxylase: NECHADRAFT_102133, NECHADRAFT_54339.
  L-Phenylalanine <=> 2-Phenylacetamide. L-Phenylalanine + Oxygen <=> 2-Phenylacetamide + CO2 (R00698, EC 1.11.1.21). Catalysed by catalase-peroxidase: NECHADRAFT_102077, NECHADRAFT_52569.
  L-Phenylalanine <=> Phenethylamine. L-Phenylalanine <=> Phenethylamine + CO2 (R00699, EC 4.1.1.28). Catalysed by aromatic-L-amino-acid/L-tryptophan decarboxylase: NECHADRAFT_50494, NECHADRAFT_55523, NECHADRAFT_87083.
  L-Tyrosine + 3,4-Dihydroxy-L-phenylalanine <=> Dopaquinone. 3,4-Dihydroxy-L-phenylalanine + L-Tyrosine + Oxygen <=> Dopaquinone + 3,4-Dihydroxy-L-phenylalanine + H2O (R02078, EC 1.14.18.1). Catalysed by tyrosinase: NECHADRAFT_47204, NECHADRAFT_66755, NECHADRAFT_75769, NECHADRAFT_77359, NECHADRAFT_83487, NECHADRAFT_85924, NECHADRAFT_87703, NECHADRAFT_98192.
  Mandelonitrile <=> Prunasin. Prunasin + H2O <=> Mandelonitrile + D-Glucose (R02558, EC 3.2.1.21). Catalysed by beta-glucosidase: NECHADRAFT_37665, NECHADRAFT_49927, NECHADRAFT_53829, NECHADRAFT_91617; beta-glucosidase: NECHADRAFT_105864, NECHADRAFT_106576, NECHADRAFT_122418, NECHADRAFT_122923, NECHADRAFT_123279, NECHADRAFT_21273, NECHADRAFT_35749, NECHADRAFT_39290, NECHADRAFT_39407, NECHADRAFT_39687, NECHADRAFT_44831, NECHADRAFT_51328, NECHADRAFT_52477, NECHADRAFT_54877, NECHADRAFT_55920, NECHADRAFT_56640, NECHADRAFT_56711, NECHADRAFT_61525, NECHADRAFT_70519, NECHADRAFT_72948, NECHADRAFT_77126, NECHADRAFT_77768, NECHADRAFT_84017, NECHADRAFT_85035, NECHADRAFT_85563, NECHADRAFT_86579, NECHADRAFT_86655, NECHADRAFT_86986, NECHADRAFT_87950, NECHADRAFT_88556, NECHADRAFT_90516, NECHADRAFT_91612, NECHADRAFT_94882, NECHADRAFT_96422.
  Prunasin <=> Amygdalin. Prunasin + D-Glucose <=> Amygdalin + H2O (R02985, EC 3.2.1.21). Catalysed by beta-glucosidase: NECHADRAFT_37665, NECHADRAFT_49927, NECHADRAFT_53829, NECHADRAFT_91617; beta-glucosidase: NECHADRAFT_105864, NECHADRAFT_106576, NECHADRAFT_122418, NECHADRAFT_122923, NECHADRAFT_123279, NECHADRAFT_21273, NECHADRAFT_35749, NECHADRAFT_39290, NECHADRAFT_39407, NECHADRAFT_39687, NECHADRAFT_44831, NECHADRAFT_51328, NECHADRAFT_52477, NECHADRAFT_54877, NECHADRAFT_55920, NECHADRAFT_56640, NECHADRAFT_56711, NECHADRAFT_61525, NECHADRAFT_70519, NECHADRAFT_72948, NECHADRAFT_77126, NECHADRAFT_77768, NECHADRAFT_84017, NECHADRAFT_85035, NECHADRAFT_85563, NECHADRAFT_86579, NECHADRAFT_86655, NECHADRAFT_86986, NECHADRAFT_87950, NECHADRAFT_88556, NECHADRAFT_90516, NECHADRAFT_91612, NECHADRAFT_94882, NECHADRAFT_96422.
  Caffeate <=> Caffeoyl-CoA. ATP + Caffeate + CoA <=> AMP + Diphosphate + Caffeoyl-CoA (R01943, EC 6.2.1.12). Catalysed by 4-coumarate--CoA ligase: NECHADRAFT_47971, NECHADRAFT_51372, NECHADRAFT_93727.
  Quercetin <=> Isoquercitrin. Isoquercitrin + H2O <=> Quercetin + beta-D-Glucose (R13065, EC 3.2.1.21). Catalysed by beta-glucosidase: NECHADRAFT_105864, NECHADRAFT_106576, NECHADRAFT_122418, NECHADRAFT_122923, NECHADRAFT_123279, NECHADRAFT_21273, NECHADRAFT_35749, NECHADRAFT_39290, NECHADRAFT_39407, NECHADRAFT_39687, NECHADRAFT_44831, NECHADRAFT_51328, NECHADRAFT_52477, NECHADRAFT_54877, NECHADRAFT_55920, NECHADRAFT_56640, NECHADRAFT_56711, NECHADRAFT_61525, NECHADRAFT_70519, NECHADRAFT_72948, NECHADRAFT_77126, NECHADRAFT_77768, NECHADRAFT_84017, NECHADRAFT_85035, NECHADRAFT_85563, NECHADRAFT_86579, NECHADRAFT_86655, NECHADRAFT_86986, NECHADRAFT_87950, NECHADRAFT_88556, NECHADRAFT_90516, NECHADRAFT_91612, NECHADRAFT_94882, NECHADRAFT_96422.
  Ferulate <=> Feruloyl-CoA. ATP + Ferulate + CoA <=> AMP + Diphosphate + Feruloyl-CoA (R02194, EC 6.2.1.12). Catalysed by 4-coumarate--CoA ligase: NECHADRAFT_47971, NECHADRAFT_51372, NECHADRAFT_93727.
  Sinapate <=> Sinapoyl-CoA. ATP + Sinapate + CoA <=> AMP + Diphosphate + Sinapoyl-CoA (R02221, EC 6.2.1.12). Catalysed by 4-coumarate--CoA ligase: NECHADRAFT_47971, NECHADRAFT_51372, NECHADRAFT_93727.
  5-Hydroxyferulic acid <=> 5-Hydroxyferuloyl-CoA. 5-Hydroxyferulic acid + CoA + ATP <=> 5-Hydroxyferuloyl-CoA + AMP + Diphosphate (R06583, EC 6.2.1.12). Catalysed by 4-coumarate--CoA ligase: NECHADRAFT_47971, NECHADRAFT_51372, NECHADRAFT_93727.
  4-Coumaryl alcohol <=> p-Hydroxyphenyl lignin (R04007, EC 1.11.1.21). Catalysed by catalase-peroxidase: NECHADRAFT_102077, NECHADRAFT_52569.
  Coniferyl alcohol <=> Guaiacyl lignin (R02596, EC 1.11.1.21). Catalysed by catalase-peroxidase: NECHADRAFT_102077, NECHADRAFT_52569.
  Sinapyl alcohol <=> Syringyl lignin (R03919, EC 1.11.1.21). Catalysed by catalase-peroxidase: NECHADRAFT_102077, NECHADRAFT_52569.
  D-Ribulose 5-phosphate <=> D-Ribulose. ATP + D-Ribulose <=> ADP + D-Ribulose 5-phosphate (R01526, EC 2.7.1.47). Catalysed by D-ribulokinase: NECHADRAFT_57070.
  GMP <=> GDP. GDP + H2O <=> GMP + Orthophosphate (R00328, EC 3.6.1.5). Catalysed by Golgi apyrase: NECHADRAFT_81390.
  GDP <=> GTP. GTP + H2O <=> GDP + Orthophosphate (R00335, EC 3.6.1.5). Catalysed by Golgi apyrase: NECHADRAFT_81390.
  Guanosine 3'-diphosphate 5'-triphosphate <=> Guanosine 3',5'-bis(diphosphate). Guanosine 3'-diphosphate 5'-triphosphate + H2O <=> Guanosine 3',5'-bis(diphosphate) + Orthophosphate (R03409, EC 3.6.1.11). Catalysed by exopolyphosphatase: NECHADRAFT_83593.
  GDP <=> GTP. GTP + Pyruvate <=> GDP + Phosphoenolpyruvate (R00430, EC 2.7.1.40). Catalysed by pyruvate kinase: NECHADRAFT_71566.
  GTP <=> 3',5'-Cyclic GMP. GTP <=> 3',5'-Cyclic GMP + Diphosphate (R00434, EC 4.6.1.1). Catalysed by adenylate cyclase: NECHADRAFT_30776.
  Xanthosine 5'-phosphate <=> Xanthosine. Xanthosine 5'-phosphate + H2O <=> Xanthosine + Orthophosphate (R02719, EC 3.1.3.5). Catalysed by 5'/3'-nucleotidase: NECHADRAFT_54440.
  1,7-Dimethylxanthine <=> 1,7-Dimethyluric acid. 1,7-Dimethylxanthine + Oxygen + H2O <=> 1,7-Dimethyluric acid + Hydrogen peroxide (R07977, EC 1.17.3.2). Catalysed by xanthine dehydrogenase/oxidase: NECHADRAFT_74201, NECHADRAFT_93123.
  dGTP <=> dGMP. dGTP + H2O <=> dGMP + Diphosphate (R01855, EC 3.6.1.-). Catalysed by XTP/dITP diphosphohydrolase: NECHADRAFT_105230.
  Deoxyguanosine <=> dGMP. dGMP + H2O <=> Deoxyguanosine + Orthophosphate (R01968, EC 3.1.3.5, 3.1.3.89). Catalysed by 5'/3'-nucleotidase: NECHADRAFT_54440; 5'-deoxynucleotidase: NECHADRAFT_91944, NECHADRAFT_95415.
  Dihydrofolate <=> Folate. Dihydrofolate + NAD+ <=> Folate + NADH + H+ (R02235, EC 1.5.1.3). Catalysed by dihydrofolate reductase: NECHADRAFT_92925.
  Folate <=> Tetrahydrofolate. Tetrahydrofolate + 2 NAD+ <=> Folate + 2 NADH + 2 H+ (R00937, EC 1.5.1.3). Catalysed by dihydrofolate reductase: NECHADRAFT_92925.
  Tetrahydrofolate <=> 10-Formyltetrahydrofolate. 10-Formyltetrahydrofolate + H2O <=> Formate + Tetrahydrofolate (R00944, EC 3.5.1.10). Catalysed by formyltetrahydrofolate deformylase: NECHADRAFT_62551.
  5,10-Methylenetetrahydrofolate <=> 5-Methyltetrahydrofolate. 5-Methyltetrahydrofolate + NADP+ <=> 5,10-Methylenetetrahydrofolate + NADPH + H+ (R01224, EC 1.5.1.53). Catalysed by methylenetetrahydrofolate reductase (NADPH): NECHADRAFT_32750, NECHADRAFT_71723.
  Folinic acid <=> 5,10-Methenyltetrahydrofolate. ATP + Folinic acid + H+ <=> ADP + Orthophosphate + 5,10-Methenyltetrahydrofolate (R02301, EC 6.3.3.2). Catalysed by 5-formyltetrahydrofolate cyclo-ligase: NECHADRAFT_33521.
  Tetrahydrofolate <=> 10-Formyltetrahydrofolate. L-Methionyl-tRNA + 10-Formyltetrahydrofolate <=> Tetrahydrofolate + N-Formylmethionyl-tRNA (R03940, EC 2.1.2.9). Catalysed by methionyl-tRNA formyltransferase: NECHADRAFT_41740.
  Tetrahydrofolate <=> 5,10-Methenyltetrahydrofolate. 5'-Phosphoribosylglycinamide + 5,10-Methenyltetrahydrofolate + H2O <=> 5'-Phosphoribosyl-N-formylglycinamide + Tetrahydrofolate (R04326, EC 2.1.2.2). Catalysed by phosphoribosylglycinamide formyltransferase: NECHADRAFT_74399.
  Folate <=> Tetrahydrofolate. Tetrahydrofolate + 2 NADP+ <=> Folate + 2 NADPH + 2 H+ (R00940, EC 1.5.1.3). Catalysed by dihydrofolate reductase: NECHADRAFT_92925.
  Dihydrofolate <=> Folate. Dihydrofolate + NADP+ <=> Folate + NADPH + H+ (R02236, EC 1.5.1.3). Catalysed by dihydrofolate reductase: NECHADRAFT_92925.
  Thiosulfate <=> Sulfite. Thiosulfate + Cyanide ion <=> Sulfite + Thiocyanate (R01931, EC 2.8.1.1). Catalysed by thiosulfate/3-mercaptopyruvate sulfurtransferase: NECHADRAFT_57025.
  Sulfate <=> Adenylyl sulfate. ADP + Sulfate <=> Orthophosphate + Adenylyl sulfate (R00530, EC 2.7.7.5). Catalysed by sulfate adenylyltransferase (ADP) / ATP adenylyltransferase: NECHADRAFT_39463.
  Adenylyl sulfate <=> P1,P4-Bis(5'-adenosyl)tetraphosphate. Adenylyl sulfate + ATP <=> Sulfate + P1,P4-Bis(5'-adenosyl)tetraphosphate (R01618, EC 2.7.7.53). Catalysed by sulfate adenylyltransferase (ADP) / ATP adenylyltransferase: NECHADRAFT_39463.
  ADP <=> AMP. ADP + H2O <=> AMP + Orthophosphate (R00122, EC 3.6.1.5). Catalysed by Golgi apyrase: NECHADRAFT_81390.
  AMP <=> Adenosine. ATP + Adenosine <=> ADP + AMP (R00185, EC 2.7.1.20). Catalysed by adenosine kinase: NECHADRAFT_60239.
  AMP <=> Adenine. AMP + Diphosphate <=> Adenine + 5-Phospho-alpha-D-ribose 1-diphosphate (R00190, EC 2.4.2.7). Catalysed by adenine phosphoribosyltransferase: NECHADRAFT_102394.
  P1,P4-Bis(5'-adenosyl)tetraphosphate <=> ADP. ADP + ATP <=> Orthophosphate + P1,P4-Bis(5'-adenosyl)tetraphosphate (R00126, EC 2.7.7.53). Catalysed by sulfate adenylyltransferase (ADP) / ATP adenylyltransferase: NECHADRAFT_39463.
  ATP <=> 3',5'-Cyclic AMP. ATP <=> 3',5'-Cyclic AMP + Diphosphate (R00089, EC 4.6.1.1). Catalysed by adenylate cyclase: NECHADRAFT_30776.
  dATP <=> dADP. dATP + Pyruvate <=> dADP + Phosphoenolpyruvate (R01138, EC 2.7.1.40). Catalysed by pyruvate kinase: NECHADRAFT_71566.
  dADP <=> dAMP. ATP + dAMP <=> ADP + dADP (R01547, EC 2.7.4.3). Catalysed by adenylate kinase: NECHADRAFT_60900; adenylate kinase: NECHADRAFT_101516.
  dAMP <=> Deoxyadenosine. dAMP + H2O <=> Deoxyadenosine + Orthophosphate (R02088, EC 3.1.3.5, 3.1.3.89). Catalysed by 5'/3'-nucleotidase: NECHADRAFT_54440; 5'-deoxynucleotidase: NECHADRAFT_91944, NECHADRAFT_95415.
  Deoxyadenosine <=> Deoxyinosine. Deoxyadenosine + H2O <=> Deoxyinosine + Ammonia (R02556, EC 3.5.4.4). Catalysed by adenosine deaminase: NECHADRAFT_55434, NECHADRAFT_78484; adenosine deaminase CECR1: NECHADRAFT_41304, NECHADRAFT_55136, NECHADRAFT_91391.
  Sulfite <=> Sulfate. Sulfite + Oxygen + H2O <=> Sulfate + Hydrogen peroxide (R00533, EC 1.8.3.1). Catalysed by sulfite oxidase: NECHADRAFT_66028, NECHADRAFT_96028.
  Hydrogen sulfide <=> S-Sulfanylglutathione. Hydrogen sulfide + Glutathione + Quinone <=> S-Sulfanylglutathione + Hydroquinone (R11929, EC 1.8.5.8). Catalysed by eukaryotic sulfide quinone oxidoreductase: NECHADRAFT_105688.
  L-Methionine <=> L-Methionine S-oxide. L-Methionine + Thioredoxin disulfide + H2O <=> L-Methionine S-oxide + Thioredoxin (R02025, EC 1.8.4.14). Catalysed by L-methionine (R)-S-oxide reductase: NECHADRAFT_80421.
  1-(5'-Phosphoribosyl)-5-amino-4-imidazolecarboxamide <=> 5-Amino-4-imidazolecarboxyamide. 1-(5'-Phosphoribosyl)-5-amino-4-imidazolecarboxamide + Diphosphate <=> 5-Amino-4-imidazolecarboxyamide + 5-Phospho-alpha-D-ribose 1-diphosphate (R04378, EC 2.4.2.7). Catalysed by adenine phosphoribosyltransferase: NECHADRAFT_102394.
  Hypoxanthine <=> Adenine. Adenine + H2O <=> Hypoxanthine + Ammonia (R01244, EC 3.5.4.2). Catalysed by adenine deaminase: NECHADRAFT_30368, NECHADRAFT_50518.
  Dimethylallyl diphosphate <=> tRNA containing 6-isopentenyladenosine. Dimethylallyl diphosphate + tRNA adenine <=> Diphosphate + tRNA containing 6-isopentenyladenosine (R01122, EC 2.5.1.75). Catalysed by tRNA dimethylallyltransferase: NECHADRAFT_95301.
  3-Methyl-2-oxobutanoic acid <=> [Dihydrolipoyllysine-residue (2-methylpropanoyl)transferase] S-(2-methylpropanoyl)dihydrolipoyllysine. 3-Methyl-2-oxobutanoic acid + Enzyme N6-(lipoyl)lysine <=> [Dihydrolipoyllysine-residue (2-methylpropanoyl)transferase] S-(2-methylpropanoyl)dihydrolipoyllysine + CO2 (R01701, EC 1.2.4.4). Catalysed by 2-oxoisovalerate dehydrogenase E1 component subunit alpha: NECHADRAFT_58614, NECHADRAFT_83250; 2-oxoisovalerate dehydrogenase E1 component subunit beta: NECHADRAFT_46345, NECHADRAFT_67343.
  2-Oxobutanoate <=> 2-(alpha-Hydroxypropyl)thiamine diphosphate. 2-Oxobutanoate + Thiamin diphosphate <=> 2-(alpha-Hydroxypropyl)thiamine diphosphate + CO2 (R10996, EC 1.2.4.4). Catalysed by 2-oxoisovalerate dehydrogenase E1 component subunit alpha: NECHADRAFT_58614, NECHADRAFT_83250; 2-oxoisovalerate dehydrogenase E1 component subunit beta: NECHADRAFT_46345, NECHADRAFT_67343.
  2-(alpha-Hydroxypropyl)thiamine diphosphate <=> Enzyme N6-(S-propyldihydrolipoyl)lysine. 2-(alpha-Hydroxypropyl)thiamine diphosphate + Enzyme N6-(lipoyl)lysine <=> Enzyme N6-(S-propyldihydrolipoyl)lysine + Thiamin diphosphate (R10997, EC 1.2.4.4). Catalysed by 2-oxoisovalerate dehydrogenase E1 component subunit alpha: NECHADRAFT_58614, NECHADRAFT_83250; 2-oxoisovalerate dehydrogenase E1 component subunit beta: NECHADRAFT_46345, NECHADRAFT_67343.
  (S)-3-Methyl-2-oxopentanoic acid <=> [Dihydrolipoyllysine-residue (2-methylpropanoyl)transferase] S-(2-methylbutanoyl)dihydrolipoyllysine. (S)-3-Methyl-2-oxopentanoic acid + Enzyme N6-(lipoyl)lysine <=> [Dihydrolipoyllysine-residue (2-methylpropanoyl)transferase] S-(2-methylbutanoyl)dihydrolipoyllysine + CO2 (R04225, EC 1.2.4.4). Catalysed by 2-oxoisovalerate dehydrogenase E1 component subunit alpha: NECHADRAFT_58614, NECHADRAFT_83250; 2-oxoisovalerate dehydrogenase E1 component subunit beta: NECHADRAFT_46345, NECHADRAFT_67343.
  (S)-2-Methylbutanoyl-CoA <=> [Dihydrolipoyllysine-residue (2-methylpropanoyl)transferase] S-(2-methylbutanoyl)dihydrolipoyllysine. (S)-2-Methylbutanoyl-CoA + Enzyme N6-(dihydrolipoyl)lysine <=> CoA + [Dihydrolipoyllysine-residue (2-methylpropanoyl)transferase] S-(2-methylbutanoyl)dihydrolipoyllysine (R03174, EC 2.3.1.168). Catalysed by 2-oxoisovalerate dehydrogenase E2 component (dihydrolipoyl transacylase): NECHADRAFT_31439, NECHADRAFT_95205.
  D-Fructose <=> D-Fructose 6-phosphate. ATP + D-Fructose <=> ADP + D-Fructose 6-phosphate (R00760, EC 2.7.1.1). Catalysed by hexokinase: hxk1, glk1, NECHADRAFT_91891.
  D-Fructose <=> D-Fructose 1-phosphate. ATP + D-Fructose <=> ADP + D-Fructose 1-phosphate (R00866, EC 2.7.1.3). Catalysed by ketohexokinase: NECHADRAFT_48854.
  D-Fructose 1-phosphate <=> Glycerone phosphate. D-Fructose 1-phosphate <=> Glycerone phosphate + D-Glyceraldehyde (R02568, EC 4.1.2.13). Catalysed by fructose-bisphosphate aldolase, class II: NECHADRAFT_37148, NECHADRAFT_50074, NECHADRAFT_50779, fba1, NECHADRAFT_87406.
  alpha-D-Glucose <=> beta-D-Glucose (R01602, EC 5.1.3.3). Catalysed by aldose 1-epimerase: NECHADRAFT_38340, NECHADRAFT_97055.
  beta-D-Glucose <=> beta-D-Glucose 6-phosphate. ATP + beta-D-Glucose <=> ADP + beta-D-Glucose 6-phosphate (R01600, EC 2.7.1.1). Catalysed by hexokinase: hxk1, glk1, NECHADRAFT_91891.
  alpha-D-Glucose <=> Dextrin. Dextrin + H2O <=> D-Glucose + Dextrin (R01791, EC 3.2.1.10, 3.2.1.3). Catalysed by glucoamylase: NECHADRAFT_92513; oligo-1,6-glucosidase: NECHADRAFT_101162, NECHADRAFT_105966, NECHADRAFT_52845.
  CTP <=> CMP. CTP + H2O <=> CMP + Diphosphate (R00515, EC 3.6.1.-). Catalysed by nucleoside triphosphate pyrophosphatase: NECHADRAFT_75378.
  CMP <=> Cytidine. CMP + H2O <=> Cytidine + Orthophosphate (R00511, EC 3.1.3.5). Catalysed by 5'/3'-nucleotidase: NECHADRAFT_54440.
  Cytidine <=> Uridine. Cytidine + H2O <=> Uridine + Ammonia (R01878, EC 3.5.4.5). Catalysed by cytidine deaminase: NECHADRAFT_74982.
  Uridine <=> Uracil. Uridine + H2O <=> Uracil + D-Ribose (R01080, EC 3.2.2.3). Catalysed by uridine nucleosidase: NECHADRAFT_74718.
  Malonate <=> Malonyl-CoA. ATP + Malonate + CoA <=> AMP + Diphosphate + Malonyl-CoA (R12300, EC 6.2.1.76, 6.2.1.-). Catalysed by malonyl-CoA/methylmalonyl-CoA synthetase: NECHADRAFT_31021.
  Uracil <=> Pseudouridine 5'-phosphate. Uracil + D-Ribose 5-phosphate <=> Pseudouridine 5'-phosphate + H2O (R01055, EC 4.2.1.70). Catalysed by pseudouridylate synthase / pseudouridine kinase: NECHADRAFT_32036.
  CMP <=> Cytidine. ATP + Cytidine <=> ADP + CMP (R00513, EC 2.7.1.48). Catalysed by uridine kinase: NECHADRAFT_61880.
  CMP <=> Cytidine. UTP + Cytidine <=> UDP + CMP (R00516). Catalysed by uridine kinase: NECHADRAFT_61880.
  CMP <=> Cytidine. GTP + Cytidine <=> GDP + CMP (R00517, EC 2.7.1.48). Catalysed by uridine kinase: NECHADRAFT_61880.
  CMP <=> Cytidine. dATP + Cytidine <=> dADP + CMP (R01548). Catalysed by uridine kinase: NECHADRAFT_61880.
  CMP <=> Cytidine. dGTP + Cytidine <=> dGDP + CMP (R02091). Catalysed by uridine kinase: NECHADRAFT_61880.
  CMP <=> Cytidine. dCTP + Cytidine <=> dCDP + CMP (R02371). Catalysed by uridine kinase: NECHADRAFT_61880.
  CMP <=> Cytidine. dUTP + Cytidine <=> dUDP + CMP (R02372). Catalysed by uridine kinase: NECHADRAFT_61880.
  CTP <=> CDP. CTP + H2O <=> CDP + Orthophosphate (R00569, EC 3.6.1.5). Catalysed by Golgi apyrase: NECHADRAFT_81390.
  CDP <=> CMP. ATP + CMP <=> ADP + CDP (R00512, EC 2.7.4.14). Catalysed by UMP-CMP kinase: NECHADRAFT_60116, NECHADRAFT_81103.
  CDP <=> CMP. CDP + H2O <=> CMP + Orthophosphate (R00514, EC 3.6.1.5). Catalysed by Golgi apyrase: NECHADRAFT_81390.
  dCTP <=> dCMP. dCTP + H2O <=> dCMP + Diphosphate (R01668, EC 3.6.1.12). Catalysed by dCTP diphosphatase: NECHADRAFT_93899.
  UTP <=> UDP. UTP + H2O <=> UDP + Orthophosphate (R00159, EC 3.6.1.5). Catalysed by Golgi apyrase: NECHADRAFT_81390.
  dUDP <=> dUMP. ATP + dUMP <=> ADP + dUDP (R02098, EC 2.7.4.9). Catalysed by dTMP kinase: NECHADRAFT_28271.
  dUMP <=> dCMP. dCMP + H2O <=> dUMP + Ammonia (R01663, EC 3.5.4.12). Catalysed by dCMP deaminase: NECHADRAFT_104534.
  D-Proline <=> 1-Pyrroline-2-carboxylate. D-Proline + Oxygen <=> 1-Pyrroline-2-carboxylate + Hydrogen peroxide (R02894, EC 1.4.3.3). Catalysed by D-amino-acid oxidase: NECHADRAFT_102418, NECHADRAFT_49089, NECHADRAFT_56002, NECHADRAFT_74001, NECHADRAFT_83204, NECHADRAFT_83205, NECHADRAFT_88109, NECHADRAFT_88675, NECHADRAFT_92259, NECHADRAFT_94818.
  Cadaverine <=> 5-Aminopentanal. Cadaverine + H2O + Oxygen <=> 5-Aminopentanal + Ammonia + Hydrogen peroxide (R06740, EC 1.4.3.21). Catalysed by primary-amine oxidase: NECHADRAFT_104867, NECHADRAFT_34648, NECHADRAFT_54669, NECHADRAFT_55285, NECHADRAFT_63123, NECHADRAFT_66020, NECHADRAFT_72647, NECHADRAFT_72998, NECHADRAFT_78479, NECHADRAFT_84204, NECHADRAFT_93985, NECHADRAFT_94780, NECHADRAFT_94904, NECHADRAFT_98248.
  (S)-2,3,4,5-Tetrahydropyridine-2-carboxylate <=> L-Pipecolate. L-Pipecolate + Oxygen <=> (S)-2,3,4,5-Tetrahydropyridine-2-carboxylate + Hydrogen peroxide (R02204, EC 1.5.3.7). Catalysed by sarcosine oxidase / L-pipecolate oxidase: NECHADRAFT_104908, NECHADRAFT_15955, NECHADRAFT_46175, NECHADRAFT_46190, NECHADRAFT_5061, NECHADRAFT_50872, NECHADRAFT_51810, NECHADRAFT_52094, NECHADRAFT_55834, NECHADRAFT_56284, NECHADRAFT_67391, NECHADRAFT_77613, NECHADRAFT_79853, NECHADRAFT_83476, NECHADRAFT_83703, NECHADRAFT_93064, NECHADRAFT_95360, NECHADRAFT_95403.
  D-Serine <=> Pyruvate. D-Serine <=> Pyruvate + Ammonia (R00221, EC 4.3.1.18). Catalysed by D-serine ammonia-lyase: NECHADRAFT_100868, NECHADRAFT_37272, NECHADRAFT_56564.
  L-Serine <=> Dehydroalanine. L-Serine <=> Dehydroalanine + H2O (R00590, EC 4.3.1.17). Catalysed by L-serine/L-threonine ammonia-lyase: NECHADRAFT_35347, NECHADRAFT_84700.
  L-Serine <=> L-Cysteine. L-Serine + Hydrogen sulfide <=> L-Cysteine + H2O (R00891, EC 4.2.1.22). Catalysed by cystathionine beta-synthase: NECHADRAFT_68815, NECHADRAFT_97650.
  L-Serine <=> 5,10-Methylenetetrahydromethanopterin. L-Serine + 5,6,7,8-Tetrahydromethanopterin <=> 5,10-Methylenetetrahydromethanopterin + Glycine + H2O (R09099, EC 2.1.2.1). Catalysed by glycine hydroxymethyltransferase: NECHADRAFT_103669, NECHADRAFT_38396, NECHADRAFT_41898.
  UDP-N-acetyl-alpha-D-glucosamine <=> Chitin. UDP-N-acetyl-alpha-D-glucosamine + Chitin <=> UDP + Chitin (R02335, EC 2.4.1.16). Catalysed by chitin synthase: NECHADRAFT_102013, NECHADRAFT_106423, NECHADRAFT_123074, NECHADRAFT_123231, NECHADRAFT_32764, NECHADRAFT_44215, NECHADRAFT_49923, NECHADRAFT_52578, NECHADRAFT_61264, NECHADRAFT_69633, NECHADRAFT_79588.
  Chitin <=> N-Acetyl-D-glucosamine. Chitin + H2O <=> N-Acetyl-D-glucosamine + Chitin (R01206, EC 3.2.1.14). Catalysed by chitinase: NECHADRAFT_106084, NECHADRAFT_106207, NECHADRAFT_106591, NECHADRAFT_122567, NECHADRAFT_16652, NECHADRAFT_31166, NECHADRAFT_3212, NECHADRAFT_45570, NECHADRAFT_46346, NECHADRAFT_51570, NECHADRAFT_53983, NECHADRAFT_55178, NECHADRAFT_55194, NECHADRAFT_68934, NECHADRAFT_81104, NECHADRAFT_86897, NECHADRAFT_90287.
  Chitin <=> Chitobiose. Chitin + H2O <=> Chitobiose + Chitin (R02334, EC 3.2.1.14). Catalysed by chitinase: NECHADRAFT_106084, NECHADRAFT_106207, NECHADRAFT_106591, NECHADRAFT_122567, NECHADRAFT_16652, NECHADRAFT_31166, NECHADRAFT_3212, NECHADRAFT_45570, NECHADRAFT_46346, NECHADRAFT_51570, NECHADRAFT_53983, NECHADRAFT_55178, NECHADRAFT_55194, NECHADRAFT_68934, NECHADRAFT_81104, NECHADRAFT_86897, NECHADRAFT_90287.
